De Novo Triacylglycerol Biosynthesis TG(a-25:0/14:0/14:0) (SMP0110710, PW111753)

Organism: Bos taurus
Category: Metabolic
Propagated by homology from PW039729

Summary:
A triglyceride (TG, triacylglycerol, TAG, or triacylglyceride) is an ester derived from glycerol and three fatty acids. Triglycerides are the main constituents of body fat in humans and other animals, as well as vegetable fat. They are also present in the blood to enable the bidirectional transference of adipose fat and blood glucose from the liver, and are a major component of human skin oils (Wikipedia). De novo biosynthesis of triglycerides is also known as the phosphatidic acid pathway, and it is mainly associated with the liver and adipose tissue. All membrane-localized enzymes are coloured dark green in the image. First, dihydroxyacetone phosphate (or glycerone phosphate) from glycolysis is used by the cytosolic enzyme glycerol-3-phosphate dehydrogenase [NAD(+)] to synthesize sn-glycerol 3-phosphate. Second, the mitochondrial outer membrane enzyme glycerol-3-phosphate acyltransferase esterifies an acyl-group to the sn-1 position of sn-glycerol 3-phosphate to form 1-acyl-sn-glycerol 3-phosphate (lysophosphatidic acid or LPA). The next three steps are localized to the endoplasmic reticulum membrane. The enzyme 1-acyl-sn-glycerol-3-phosphate acyltransferase converts LPA into phosphatidic acid (1,2-diacyl-sn-glycerol 3-phosphate) by esterifying an acyl-group to the sn-2 position of the glycerol backbone. Next, magnesium-dependent phosphatidate phosphatase catalyzes the conversion of phosphatidic acid into diacylglycerol. Last, the enzyme diacylglycerol O-acyltransferase synthesizes triacylglycerol from diacylglycerol and a fatty acyl-CoA.

Proteins:
Glycerol-3-phosphate dehydrogenase [NAD(+)], cytoplasmic (GPD1, Q5EA88); Dihydroxyacetone phosphate acyltransferase (GNPAT, A4IF87); Lipin 1 (LPIN1, E1BPE8); Diacylglycerol O-acyltransferase 1 (DGAT1, Q8MK44); 1-acyl-sn-glycerol-3-phosphate acyltransferase alpha (AGPAT1, Q95JH2)

Metabolites:
Anteisopentacosanoyl-CoA; Coenzyme A; DG(a-25:0/14:0/0:0); Dihydroxyacetone phosphate; Glycerol 3-phosphate; Hydrogen Ion; LPA(a-25:0/0:0); NAD; NADH; PA(a-25:0/14:0); Phosphate; TG(a-25:0/14:0/14:0); Tetradecanoyl-CoA; Water

Reactions and transport:
1. NADH + Dihydroxyacetone phosphate + Hydrogen Ion => NAD + Glycerol 3-phosphate; enzyme: Glycerol-3-phosphate dehydrogenase [NAD(+)], cytoplasmic (GPD1)
2. Anteisopentacosanoyl-CoA + Glycerol 3-phosphate => Coenzyme A + LPA(a-25:0/0:0); enzyme: Dihydroxyacetone phosphate acyltransferase (GNPAT)
3. Transport: LPA(a-25:0/0:0) [Mitochondrial Outer Membrane] => LPA(a-25:0/0:0) [Endoplasmic Reticulum Membrane]
4. LPA(a-25:0/0:0) + Tetradecanoyl-CoA => Coenzyme A + PA(a-25:0/14:0); enzyme: 1-acyl-sn-glycerol-3-phosphate acyltransferase alpha (AGPAT1)
5. Water + PA(a-25:0/14:0) => DG(a-25:0/14:0/0:0) + Phosphate; enzyme: Lipin 1 (LPIN1)
6. Tetradecanoyl-CoA + DG(a-25:0/14:0/0:0) => Coenzyme A + TG(a-25:0/14:0/14:0); enzyme: Diacylglycerol O-acyltransferase 1 (DGAT1)

Linked pathways:
Glycolysis via Dihydroxyacetone phosphate

References:
PMID 8944226